ModelinRefCondition_mgdg182_9_12_c (bgoli/cbmpy-dev): Anaplerotic Reactions
Organism: an organism or community that the file does not name
3 reactions.
The model file names no subsystems; reactions are grouped by the subsystem or pathway that their identifiers have in BiGG, VMH, KEGG or MetaCyc, so a group may be only a fragment of its pathway.

1. phosphoenolpyruvate carboxylase, EC 4.1.1.31
   CO2 + H2O + Phosphoenolpyruvate => H+ + Phosphate + Oxaloacetate  (cytosol)

2. inorganic diphosphatase, EC 3.6.1.1
   H2O + Diphosphate => H+ + 2 Phosphate  (cytosol)

3. malic enzyme (NAD), EC 1.1.1.38, 1.1.1.39
   NADP+ + L-Malate => CO2 + NADPH + Pyruvate  (cytosol)